One subsystem of model_modified (SysBioChalmers/EnzymeConstrained_humanModels), a genome-scale metabolic model of Homo sapiens: 38 reactions and 9 genes.

1. Acyl Coenzyme A Oxidase, EC 1.3.3.6
   hexacosenoyl-CoA + O2 → H2O2 + trans,cis-2,17-hexacosadienoyl-CoA  (peroxisome)
   Genes: ACOX3 or ACOX1

2. Enoyl Coenzyme A Hydratase, EC 4.2.1.17
   H2O + trans,cis-2,17-hexacosadienoyl-CoA → 3(S)-hydroxy-hexacosenoyl-CoA  (peroxisome)
   Genes: HADHA or EHHADH or ECI1 or ECI2

3. 3-Hydroxyacyl Coenzyme A Dehydrogenase, EC 1.1.1.35, 1.1.1.211
   3(S)-hydroxy-hexacosenoyl-CoA + NAD+ → 3-oxo-hexacosenoyl-CoA + H+ + NADH  (peroxisome)
   Genes: ACAA1 or EHHADH or HSD17B4

4. Acetyl Coenzyme A C-Acyltransferase, EC 2.3.1.16
   3-oxo-hexacosenoyl-CoA + CoA → (15Z)-tetracosenoyl-CoA + acetyl-CoA  (peroxisome)
   Genes: ACAA1 or MYO5B

5. Acyl Coenzyme A Oxidase, EC 1.3.3.6
   (15Z)-tetracosenoyl-CoA + O2 → H2O2 + trans,cis-2,15-tetracosadienoyl-CoA  (peroxisome)
   Genes: ACOX3 or ACOX1

6. Enoyl Coenzyme A Hydratase, EC 4.2.1.17
   H2O + trans,cis-2,15-tetracosadienoyl-CoA → 3(S)-hydroxy-cis-15-tetracosaenoyl-CoA  (peroxisome)
   Genes: HADHA or EHHADH or ECI1 or ECI2

7. 3-Hydroxyacyl Coenzyme A Dehydrogenase, EC 1.1.1.35, 1.1.1.211
   3(S)-hydroxy-cis-15-tetracosaenoyl-CoA + NAD+ → 3-oxo-cis-15-tetracosaenoyl-CoA + H+ + NADH  (peroxisome)
   Genes: ACAA1 or EHHADH or HSD17B4

8. Acetyl Coenzyme A C-Acyltransferase, EC 2.3.1.16
   3-oxo-cis-15-tetracosaenoyl-CoA + CoA → (13Z)-docosenoyl-CoA + acetyl-CoA  (peroxisome)
   Genes: ACAA1 or MYO5B

9. Acyl Coenzyme A Oxidase, EC 1.3.3.6
   (13Z)-docosenoyl-CoA + O2 → H2O2 + trans,cis-2,13-docosadienoyl-CoA  (peroxisome)
   Genes: ACOX3 or ACOX1

10. Enoyl Coenzyme A Hydratase, EC 4.2.1.17
   H2O + trans,cis-2,13-docosadienoyl-CoA → 3(S)-hydroxy-13-cis-docosenoyl-CoA  (peroxisome)
   Genes: HADHA or EHHADH or ECI1 or ECI2

11. 3-Hydroxyacyl Coenzyme A Dehydrogenase, EC 1.1.1.35, 1.1.1.211
   3(S)-hydroxy-13-cis-docosenoyl-CoA + NAD+ → 3-oxo-13cis-docosenoyl-CoA + H+ + NADH  (peroxisome)
   Genes: ACAA1 or EHHADH or HSD17B4

12. Acetyl Coenzyme A C-Acyltransferase, EC 2.3.1.16
   3-oxo-13cis-docosenoyl-CoA + CoA → (11Z)-eicosenoyl-CoA + acetyl-CoA  (peroxisome)
   Genes: ACAA1 or MYO5B

13. Acyl Coenzyme A Oxidase, EC 1.3.3.6
   (11Z)-eicosenoyl-CoA + O2 → H2O2 + trans,cis-2,11-eicosadienoyl-CoA  (peroxisome)
   Genes: ACOX3 or ACOX1

14. Enoyl Coenzyme A Hydratase, EC 4.2.1.17
   H2O + trans,cis-2,11-eicosadienoyl-CoA → 3(S)-hydroxy-11-cis-eicosenoyl-CoA  (peroxisome)
   Genes: HADHA or EHHADH or ECI1 or ECI2

15. 3-Hydroxyacyl Coenzyme A Dehydrogenase, EC 1.1.1.35, 1.1.1.211
   3(S)-hydroxy-11-cis-eicosenoyl-CoA + NAD+ → 3-oxo-11-cis-eicosenoyl-CoA + H+ + NADH  (peroxisome)
   Genes: ACAA1 or EHHADH or HSD17B4

16. Acetyl Coenzyme A C-Acyltransferase, EC 2.3.1.16
   3-oxo-11-cis-eicosenoyl-CoA + CoA → acetyl-CoA + oleoyl-CoA  (peroxisome)
   Genes: ACAA1 or MYO5B

17. Acyl Coenzyme A Oxidase, EC 1.3.3.6
   O2 + oleoyl-CoA → H2O2 + trans,cis-octadeca-2,9-dienoyl-CoA  (peroxisome)
   Genes: ACOX3 or ACOX1

18. Enoyl Coenzyme A Hydratase, EC 4.2.1.17
   H2O + trans,cis-octadeca-2,9-dienoyl-CoA → (S)-3-hydroxyoleyleoyl-CoA  (peroxisome)
   Genes: HADHA or EHHADH or ECI1 or ECI2

19. 3-Hydroxyacyl Coenzyme A Dehydrogenase, EC 1.1.1.35, 1.1.1.211
   (S)-3-hydroxyoleyleoyl-CoA + NAD+ → 3-oxooleoyl-CoA + H+ + NADH  (peroxisome)
   Genes: ACAA1 or EHHADH or HSD17B4

20. Acetyl Coenzyme A C-Acyltransferase, EC 2.3.1.16
   3-oxooleoyl-CoA + CoA → 7-hexadecenoyl-CoA + acetyl-CoA  (peroxisome)
   Genes: ACAA1 or MYO5B

21. Acyl Coenzyme A Oxidase, EC 1.3.3.6
   7-hexadecenoyl-CoA + O2 → H2O2 + trans,cis-hexadeca-2,7-dienoyl-CoA  (peroxisome)
   Genes: ACOX3 or ACOX1
   Evidence: PMID 1047780, 8973539, 11135616

22. Enoyl Coenzyme A Hydratase, EC 4.2.1.17
   H2O + trans,cis-hexadeca-2,7-dienoyl-CoA → (S)-3-hydroxy-7-hexadecenoyl-CoA  (peroxisome)
   Genes: HADHA or EHHADH or ECI1 or ECI2
   Evidence: PMID 9920399, 10407780, 9568246, 7923814

23. 3-Hydroxyacyl Coenzyme A Dehydrogenase, EC 1.1.1.35, 1.1.1.211
   (S)-3-hydroxy-7-hexadecenoyl-CoA + NAD+ → 3-oxo-7-hexadecenoyl-CoA + H+ + NADH  (peroxisome)
   Genes: ACAA1 or EHHADH or HSD17B4
   Evidence: PMID 7923814, 8319713, 11427448, 9920399

24. Acetyl Coenzyme A C-Acyltransferase, EC 2.3.1.16
   3-oxo-7-hexadecenoyl-CoA + CoA → 5-tetradecenoyl-CoA + acetyl-CoA  (peroxisome)
   Genes: ACAA1 or MYO5B
   Evidence: PMID 7923814, 9920399, 9568246

25. Acyl Coenzyme A Oxidase, EC 1.3.3.6
   5-tetradecenoyl-CoA + O2 → H2O2 + trans,cis-myristo-2,5-dienoyl-CoA  (peroxisome)
   Genes: ACOX3 or ACOX1
   Evidence: PMID 1047780, 8973539, 11135616

26. Enoyl Coenzyme A Hydratase, EC 4.2.1.17
   H2O + trans,cis-myristo-2,5-dienoyl-CoA → cis-(3S)-hydroxytetradec-5-enoyl-CoA  (peroxisome)
   Genes: HADHA or EHHADH or ECI1 or ECI2
   Evidence: PMID 9568246, 7923814, 9920399, 10407780

27. 3-Hydroxyacyl Coenzyme A Dehydrogenase, EC 1.1.1.35, 1.1.1.211
   cis-(3S)-hydroxytetradec-5-enoyl-CoA + NAD+ → 3-oxomyrist-5-enoyl-CoA + H+ + NADH  (peroxisome)
   Genes: ACAA1 or EHHADH or HSD17B4
   Evidence: PMID 8319713, 11427448, 9920399, 7923814

28. Acetyl Coenzyme A C-Acyltransferase, EC 2.3.1.16
   3-oxomyrist-5-enoyl-CoA + CoA → (3Z)-dodecenoyl-CoA + acetyl-CoA  (peroxisome)
   Genes: ACAA1 or MYO5B
   Evidence: PMID 9920399, 9568246, 7923814

29. HMR_3355, EC 5.3.3.8
   (2E)-dodecenoyl-CoA ⇌ (3Z)-dodecenoyl-CoA  (peroxisome)
   Genes: HADHA or EHHADH or ECI1 or ECI2
   Evidence: PMID 8486162

30. HMR_3364, EC 1.3.3.6
   O2 + palmitoleoyl-CoA → H2O2 + trans,cis-hexadeca-2,9-dienoyl-CoA  (peroxisome)
   Genes: ACOX3 or ACOX1
   Evidence: PMID 1047780, 8973539, 11135616

31. HMR_3365, EC 4.2.1.17
   H2O + trans,cis-hexadeca-2,9-dienoyl-CoA → (S)-3-hydroxypalmitoleoyl-CoA  (peroxisome)
   Genes: HADHA or EHHADH or ECI1 or ECI2
   Evidence: PMID 9920399, 10407780, 9568246, 7923814

32. HMR_3367, EC 1.1.1.35, 1.1.1.211
   (S)-3-hydroxypalmitoleoyl-CoA + NAD+ → 3-oxopalmitoleoyl-CoA + H+ + NADH  (peroxisome)
   Genes: ACAA1 or EHHADH or HSD17B4
   Evidence: PMID 7923814, 8319713, 11427448, 9920399

33. HMR_3368, EC 2.3.1.16
   3-oxopalmitoleoyl-CoA + CoA → (7Z)-tetradecenoyl-CoA + acetyl-CoA  (peroxisome)
   Genes: ACAA1 or MYO5B
   Evidence: PMID 7923814, 9920399, 9568246

34. HMR_3369, EC 1.3.3.6
   (7Z)-tetradecenoyl-CoA + O2 → H2O2 + trans,cis-myristo-2,7-dienoyl-CoA  (peroxisome)
   Genes: ACOX3 or ACOX1
   Evidence: PMID 1047780, 8973539, 11135616

35. HMR_3370, EC 4.2.1.17
   H2O + trans,cis-myristo-2,7-dienoyl-CoA → cis-(3S)-hydroxytetradec-7-enoyl-CoA  (peroxisome)
   Genes: HADHA or EHHADH or ECI1 or ECI2
   Evidence: PMID 9568246, 7923814, 9920399, 10407780

36. HMR_3372, EC 1.1.1.35, 1.1.1.211
   cis-(3S)-hydroxytetradec-7-enoyl-CoA + NAD+ → 3-oxomyrist-7-enoyl-CoA + H+ + NADH  (peroxisome)
   Genes: ACAA1 or EHHADH or HSD17B4
   Evidence: PMID 8319713, 11427448, 9920399, 7923814

37. HMR_3373, EC 2.3.1.16
   3-oxomyrist-7-enoyl-CoA + CoA → (5Z)-dodecenoyl-CoA + acetyl-CoA  (peroxisome)
   Genes: ACAA1 or MYO5B
   Evidence: PMID 9920399, 9568246, 7923814

38. HMR_3375, EC 5.3.3.8
   (2E)-dodecenoyl-CoA ⇌ (5Z)-dodecenoyl-CoA  (peroxisome)
   Genes: HADHA or EHHADH or ECI1 or ECI2

Subsystem: Beta oxidation of unsaturated fatty acids (n-9) (peroxisomal)